Phenylalanine metabolism in Rhodotorula toruloides NP11
Subsystem of Rhodosporidium toruloides-GEM_v1.3.0 (ranaabarghout/kinGEMs), a genome-scale metabolic model of Rhodotorula toruloides NP11. It holds 18 reactions and 12 genes.
The model file names no subsystems; reactions are grouped by the subsystem or pathway that their identifiers have in BiGG, VMH, KEGG or MetaCyc, so a group may be only a fragment of its pathway.

1. aldehyde dehydrogenase (3-aminopropanal, NAD), EC 1.2.1.3
   3-aminopropanal + H2O + NAD => beta-alanine + 2 H+ + NADH  (cytoplasm)
   Genes: RHTO0S_21e01882g or RHTO_04310 or RHTO_04425 or RHTO_05680 or RHTO_05838
   Note: Included by getModelFromHomology

2. aldehyde dehydrogenase (phenylacetaldehyde, NAD), EC 1.2.1.3
   H2O + NAD + phenylacetaldehyde => 2 H+ + NADH + phenylacetic acid  (cytoplasm)
   Genes: RHTO_04310 or RHTO_04425 or RHTO_05838
   Note: Included by getModelFromHomology

3. acetaldehyde dehydrogenase, EC 1.2.1.3
   acetaldehyde + H2O + NAD => acetate + H+ + NADH  (cytoplasm)
   Genes: RHTO0S_21e01882g or RHTO_02062 or RHTO_04310 or RHTO_04425 or RHTO_05680 or RHTO_05838
   Note: Included by getModelFromHomology

4. 2-aminoadipate transaminase, EC 2.6.1.39, 2.6.1.57, 2.6.1.7
   2-oxoadipic acid + L-glutamate => 2-oxoglutarate + L-2-aminoadipate  (cytoplasm)
   Genes: RHTO_07353
   Note: Included by getModelFromHomology

5. aspartate transaminase, EC 2.6.1.1
   2-oxoglutarate + L-aspartate => L-glutamate + oxaloacetate  (cytoplasm)
   Genes: RHTO_00425
   Note: Included by getModelFromHomology

6. histidinol-phosphate transaminase, EC 2.6.1.9
   3-(imidazol-4-yl)-2-oxopropyl dihydrogen phosphate + L-glutamate => 2-oxoglutarate + L-histidinol phosphate  (cytoplasm)
   Genes: RHTO_06254
   Note: Included by getModelFromHomology

7. L-erythro-4-hydroxyglutamate:2-oxoglutarate aminotransferase, EC 2.6.1.1
   2-oxoglutarate + erythro-4-hydroxy-L-glutamic acid => 4-hydroxy-2-oxoglutarate + L-glutamate  (cytoplasm)
   Genes: RHTO_00425
   Note: Included by getModelFromHomology

8. tyrosine transaminase, EC 2.6.1.39, 2.6.1.57
   3-(4-hydroxyphenyl)pyruvate + L-glutamate => 2-oxoglutarate + L-tyrosine  (cytoplasm)
   Genes: RHTO_00143 or RHTO_07034
   Note: Identified by MENECO to produce biomass components

9. phenylalanine transaminase, EC 2.6.1.39, 2.6.1.57
   2-oxoglutarate + L-phenylalanine => keto-phenylpyruvate + L-glutamate  (cytoplasm)
   Genes: RHTO_00143 or RHTO_07034
   Note: Identified by MENECO to produce biomass components

10. tryptophan transaminase, EC 2.6.1.57, 2.6.1.7
   keto-phenylpyruvate + L-tryptophan => indole-3-pyruvate + L-phenylalanine  (cytoplasm)
   Genes: RHTO_07034
   Note: Identified by MENECO to produce biomass components

11. phenylalanine transaminase, EC 2.6.1.57, 2.6.1.7
   L-phenylalanine + pyruvate => keto-phenylpyruvate + L-alanine  (cytoplasm)
   Genes: RHTO_07034
   Note: Identified by MENECO to produce biomass components

12. tyrosine transaminase, EC 2.6.1.57, 2.6.1.7
   3-(4-hydroxyphenyl)pyruvate + L-alanine => L-tyrosine + pyruvate  (cytoplasm)
   Genes: RHTO_07034
   Note: Identified by MENECO to produce biomass components

13. tryptophan transaminase, EC 2.6.1.39, 2.6.1.57
   2-oxoglutarate + L-tryptophan => indole-3-pyruvate + L-glutamate  (cytoplasm)
   Genes: RHTO_00143 or RHTO_07034
   Note: Identified by MENECO to produce biomass components

14. aspartate transaminase, EC 2.6.1.1
   L-glutamate + oxaloacetate => 2-oxoglutarate + L-aspartate  (mitochondrion)
   Genes: RHTO_01027
   Note: Included by getModelFromHomology

15. L-erythro-4-hydroxyglutamate:2-oxoglutarate aminotransferase, EC 2.6.1.1
   2-oxoglutarate + erythro-4-hydroxy-L-glutamic acid => 4-hydroxy-2-oxoglutarate + L-glutamate  (mitochondrion)
   Genes: RHTO_01027
   Note: Included by getModelFromHomology

16. aspartate transaminase, EC 2.6.1.1
   2-oxoglutarate + L-aspartate => L-glutamate + oxaloacetate  (peroxisome)
   Genes: RHTO_00425
   Note: Included by getModelFromHomology

17. tyrosine transaminase, EC 2.6.1.1
   3-(4-hydroxyphenyl)pyruvate + L-glutamate => 2-oxoglutarate + L-tyrosine  (peroxisome)
   Genes: RHTO_00425
   Note: Included by getModelFromHomology

18. L-erythro-4-hydroxyglutamate:2-oxoglutarate aminotransferase, EC 2.6.1.1
   2-oxoglutarate + erythro-4-hydroxy-L-glutamic acid => 4-hydroxy-2-oxoglutarate + L-glutamate  (peroxisome)
   Genes: RHTO_00425
   Note: Included by getModelFromHomology

Genes: RHTO_07353, RHTO0S_21e01882g, RHTO_04310, RHTO_04425, RHTO_05680, RHTO_05838, RHTO_00425, RHTO_01027, RHTO_06254, RHTO_00143, RHTO_07034, RHTO_02062